Nicotinate and nicotinamide metabolism in Latilactobacillus curvatus
Subsystem of Lactobacillus curvatus strain WiKim52 (Tjmoutinho/Lactobacillus), a genome-scale metabolic model of Latilactobacillus curvatus. It holds 8 reactions and 7 genes.
The model file names no subsystems; reactions are grouped by the subsystem or pathway that their identifiers have in BiGG, VMH, KEGG or MetaCyc, so a group may be only a fragment of its pathway.

1. Nicotinamide amidohydrolase, EC 3.5.1.19, 3.5.1.4
   H2O + Nicotinamide → NH3 + Niacin  (cytosol)
   Genes: 28038_._24_._peg_._620

2. Nicotinate D-ribonucleotide:diphosphate phosphoribosyltransferase, EC 2.4.2.11
   PPi + Nicotinate ribonucleotide ⇌ PRPP + Niacin  (cytosol)
   Genes: 28038_._24_._peg_._858

3. Nicotinate-nucleotide:pyrophosphate phosphoribosyltransferase (carboxylating), EC 2.4.2.19
   H+ + PRPP + Quinolinate → CO2 + PPi + Nicotinate ribonucleotide  (cytosol)
   Genes: 28038_._24_._peg_._872

4. ATP:nicotinamide-nucleotide adenylyltransferase, EC 2.7.7.1, 2.7.7.18
   ATP + Nicotinate ribonucleotide ⇌ PPi + Deamido-NAD  (cytosol)
   Genes: 28038_._24_._peg_._1040 or 28038_._24_._peg_._1040

5. deamido-NAD+:ammonia ligase (AMP-forming), EC 6.3.1.5, 6.3.5.1
   ATP + NH3 + Deamido-NAD → NAD + PPi + AMP + 2 H+  (cytosol)
   Genes: 28038_._24_._peg_._859

6. ATP:N-ribosylnicotinamide 5'-phosphotransferase, EC 2.7.1.22
   ATP + N-Ribosylnicotinamide ⇌ ADP + H+ + Nicotinamide ribonucleotide  (cytosol)
   Genes: 28038_._24_._peg_._1261

7. ATP:nicotinamide-nucleotide adenylyltransferase, EC 2.7.7.1, 2.7.7.18
   ATP + Nicotinamide ribonucleotide ⇌ NAD + PPi  (cytosol)
   Genes: 28038_._24_._peg_._1040

8. ATP:NAD+ 2'-phosphotransferase, EC 2.7.1.23
   ATP + NAD ⇌ NADP + ADP + H+  (cytosol)
   Genes: 28038_._24_._peg_._992

Genes: 28038_._24_._peg_._872, 28038_._24_._peg_._620, 28038_._24_._peg_._1040, 28038_._24_._peg_._858, 28038_._24_._peg_._1261, 28038_._24_._peg_._992, 28038_._24_._peg_._859